Purine and Pyrimidine Biosynthesis in Campylobacter curvus 525 92
Subsystem of EMBL GEMs Campylobacter curvus 525 92, a genome-scale metabolic model of Campylobacter curvus 525 92. It holds 21 reactions and 21 genes.
The model file names no subsystems; reactions are grouped by the subsystem or pathway that their identifiers have in BiGG, VMH, KEGG or MetaCyc, so a group may be only a fragment of its pathway.

1. Adenylosuccinate synthase (ADSS), EC 6.3.4.4
   L-Aspartate + GTP + IMP => N6-(1,2-Dicarboxyethyl)-AMP + GDP + 2 H+ + Phosphate  (cytosol)
   Genes: WP_009650792.1

2. Adenylsuccinate lyase (ADSL1r), EC 4.3.2.2
   N6-(1,2-Dicarboxyethyl)-AMP <=> AMP + Fumarate  (cytosol)
   Genes: WP_011991650.1 or WP_011991912.1

3. Adenylosuccinate lyase (ADSL2r), EC 4.3.2.2
   (S)-2-[5-Amino-1-(5-phospho-D-ribosyl)imidazole-4-carboxamido]succinate <=> 5-Amino-1-(5-Phospho-D-ribosyl)imidazole-4-carboxamide + Fumarate  (cytosol)
   Genes: WP_011991650.1 or WP_011991912.1

4. Phosphoribosylaminoimidazolecarboxamide formyltransferase (AICART), EC 2.1.2.3
   10-Formyltetrahydrofolate + 5-Amino-1-(5-Phospho-D-ribosyl)imidazole-4-carboxamide <=> 5-Formamido-1-(5-phospho-D-ribosyl)imidazole-4-carboxamide + 5,6,7,8-Tetrahydrofolate  (cytosol)
   Genes: WP_009651242.1

5. IMP cyclohydrolase (IMPC), EC 3.5.4.10
   H2O + IMP <=> 5-Formamido-1-(5-phospho-D-ribosyl)imidazole-4-carboxamide  (cytosol)
   Genes: WP_009651242.1

6. Phosphoribosylglycinamide formyltransferase (GARFT), EC 2.1.2.2
   10-Formyltetrahydrofolate + N1-(5-Phospho-D-ribosyl)glycinamide <=> N2-Formyl-N1-(5-phospho-D-ribosyl)glycinamide + H+ + 5,6,7,8-Tetrahydrofolate  (cytosol)
   Genes: WP_011991713.1

7. Phosphoribosylformylglycinamidine synthase (PRFGS), EC 6.3.5.3
   ATP + N2-Formyl-N1-(5-phospho-D-ribosyl)glycinamide + L-Glutamine + H2O => ADP + 2-(Formamido)-N1-(5-phospho-D-ribosyl)acetamidine + L-Glutamate + H+ + Phosphate  (cytosol)
   Genes: WP_011992315.1 or WP_011992388.1

8. Phosphoribosylaminoimidazole synthase (PRAIS), EC 6.3.3.1
   ATP + 2-(Formamido)-N1-(5-phospho-D-ribosyl)acetamidine => ADP + 5-amino-1-(5-phospho-D-ribosyl)imidazole + 2 H+ + Phosphate  (cytosol)
   Genes: WP_009650240.1 or WP_011991656.1

9. Phosphoribosylaminoimidazole carboxylase (AIRC2), EC 6.3.4.18
   5-amino-1-(5-phospho-D-ribosyl)imidazole + ATP + Bicarbonate => 5-phosphoribosyl-5-carboxyaminoimidazole + ADP + H+ + Phosphate  (cytosol)
   Genes: WP_009649321.1

10. Phosphoribosylaminoimidazole carboxylase (mutase rxn) (AIRC3), EC 5.4.99.18
   5-amino-1-(5-phospho-D-ribosyl)imidazole-4-carboxylate <=> 5-phosphoribosyl-5-carboxyaminoimidazole  (cytosol)
   Genes: WP_009649321.1

11. Aspartate carbamoyltransferase (ASPCT), EC 2.1.3.2
   L-Aspartate + Carbamoyl phosphate => N-Carbamoyl-L-aspartate + H+ + Phosphate  (cytosol)
   Genes: WP_009650119.1

12. Dihydroorotase (DHORTS), EC 3.5.2.3
   (S)-Dihydroorotate + H2O <=> N-Carbamoyl-L-aspartate + H+  (cytosol)
   Genes: WP_009650508.1 or WP_011992147.1

13. IMP dehydrogenase (IMPD), EC 1.1.1.205
   H2O + IMP + NAD+ => H+ + NADH + Xanthosine 5'-phosphate  (cytosol)
   Genes: WP_009650066.1 or WP_011991617.1

14. GMP synthase (GMPS), EC 6.3.5.2
   ATP + Ammonium + Xanthosine 5'-phosphate => AMP + GMP + 2 H+ + Diphosphate  (cytosol)
   Genes: WP_011992643.1

15. Guanylate kinase  GMPdATP (GK2), EC 2.7.4.8
   DATP + GMP <=> DADP + GDP  (cytosol)

16. GMP synthase (GMPS2), EC 6.3.5.2
   ATP + L-Glutamine + H2O + Xanthosine 5'-phosphate => AMP + L-Glutamate + GMP + 2 H+ + Diphosphate  (cytosol)
   Genes: WP_011991992.1 or WP_011992643.1

17. Orotidine-5'-phosphate decarboxylase (OMPDC), EC 4.1.1.23
   H+ + Orotidine 5'-phosphate => CO2 + UMP  (cytosol)
   Genes: WP_011991934.1

18. Orotate phosphoribosyltransferase (ORPT), EC 2.4.2.10
   Orotidine 5'-phosphate + Diphosphate <=> Orotate + 5-Phospho-alpha-D-ribose 1-diphosphate  (cytosol)
   Genes: WP_011992877.1

19. Glutamine phosphoribosyldiphosphate amidotransferase (GLUPRT), EC 2.4.2.14
   L-Glutamine + H2O + 5-Phospho-alpha-D-ribose 1-diphosphate => L-Glutamate + Diphosphate + 5-Phospho-beta-D-ribosylamine  (cytosol)
   Genes: WP_011991767.1

20. Phosphoribosylglycinamide synthase (PRAGSr), EC 6.3.4.13
   ATP + Glycine + 5-Phospho-beta-D-ribosylamine <=> ADP + N1-(5-Phospho-D-ribosyl)glycinamide + H+ + Phosphate  (cytosol)
   Genes: WP_009650240.1

21. Phosphoribosylaminoimidazolesuccinocarboxamide synthase (PRASCSi), EC 6.3.2.6
   5-amino-1-(5-phospho-D-ribosyl)imidazole-4-carboxylate + L-Aspartate + ATP => (S)-2-[5-Amino-1-(5-phospho-D-ribosyl)imidazole-4-carboxamido]succinate + ADP + H+ + Phosphate  (cytosol)
   Genes: purC

Genes: WP_011991650.1, WP_011991912.1, WP_009650792.1, WP_009651242.1, WP_009649321.1, WP_009650119.1, WP_009650508.1, WP_011992147.1, WP_011991713.1, WP_011991767.1, WP_011992643.1, WP_011991992.1, WP_009650066.1, WP_011991617.1, WP_011991934.1, WP_011992877.1, WP_009650240.1, WP_011991656.1, purC, WP_011992315.1, WP_011992388.1